One subsystem of miCZ_H (jdtibochab/sensitivityAnalysis), a genome-scale metabolic model of an organism or community that the file does not name: 12 reactions.

1. spectral decomposition of solar light measured from Earth's surface
   photon (380 to 750 nm, visible spectrum) [extracellular] → 4.26984e-05 photon (281 to 306 nm, UVB) [cytoplasm] + 0.0882531 photon (406 to 454 nm, indigo/blue) [thylakoid] + 0.187391 photon (378 to 482 nm, violet/blue) [thylakoid] + 0.114958 photon (417 to 472 nm, indigo/blue) [chloroplast] + 0.185664 photon (608 to 666 nm, orange/red) [chloroplast] + 0.0836165 photon (659 to 684 nm, red) [thylakoid] + 0.0944049 photon (662 to 691 nm, red) [thylakoid] + 0.19581 Photon (451 to 526 nm, blue/green) [chloroplast] Closed in the default model.

2. spectral decomposition of solar light measured from outer space
   photon (380 to 750 nm, visible spectrum) [extracellular] → 0.00912663 photon (281 to 306 nm, UVB) [cytoplasm] + 0.107054 photon (406 to 454 nm, indigo/blue) [thylakoid] + 0.224062 photon (378 to 482 nm, violet/blue) [thylakoid] + 0.133592 photon (417 to 472 nm, indigo/blue) [chloroplast] + 0.171752 photon (608 to 666 nm, orange/red) [chloroplast] + 0.0728979 photon (659 to 684 nm, red) [thylakoid] + 0.0843155 photon (662 to 691 nm, red) [thylakoid] + 0.20968 Photon (451 to 526 nm, blue/green) [chloroplast] Closed in the default model.

3. spectral decomposition of 60W incandescent light bulb
   photon (380 to 750 nm, visible spectrum) [extracellular] → 1.65225e-05 photon (281 to 306 nm, UVB) [cytoplasm] + 0.00999388 photon (406 to 454 nm, indigo/blue) [thylakoid] + 0.0246023 photon (378 to 482 nm, violet/blue) [thylakoid] + 0.0162762 photon (417 to 472 nm, indigo/blue) [chloroplast] + 0.229913 photon (608 to 666 nm, orange/red) [chloroplast] + 0.127541 photon (659 to 684 nm, red) [thylakoid] + 0.152917 photon (662 to 691 nm, red) [thylakoid] + 0.053691 Photon (451 to 526 nm, blue/green) [chloroplast] Closed in the default model.

4. spectral decomposition of 18W warm white fluorescent light bulb
   photon (380 to 750 nm, visible spectrum) [extracellular] → 0.0226083 photon (281 to 306 nm, UVB) [cytoplasm] + 0.152956 photon (406 to 454 nm, indigo/blue) [thylakoid] + 0.231224 photon (378 to 482 nm, violet/blue) [thylakoid] + 0.152106 photon (417 to 472 nm, indigo/blue) [chloroplast] + 0.159332 photon (608 to 666 nm, orange/red) [chloroplast] + 0.0351273 photon (659 to 684 nm, red) [thylakoid] + 0.037872 photon (662 to 691 nm, red) [thylakoid] + 0.11038 Photon (451 to 526 nm, blue/green) [chloroplast] Closed in the default model.

5. spectral decomposition of 215W cool white fluorescent light bulb
   photon (380 to 750 nm, visible spectrum) [extracellular] → 9.86916e-05 photon (281 to 306 nm, UVB) [cytoplasm] + 0.0979155 photon (406 to 454 nm, indigo/blue) [thylakoid] + 0.15074 photon (378 to 482 nm, violet/blue) [thylakoid] + 0.107797 photon (417 to 472 nm, indigo/blue) [chloroplast] + 0.194659 photon (608 to 666 nm, orange/red) [chloroplast] + 0.0307226 photon (659 to 684 nm, red) [thylakoid] + 0.0313578 photon (662 to 691 nm, red) [thylakoid] + 0.11138 Photon (451 to 526 nm, blue/green) [chloroplast] Closed in the default model.

6. spectral decomposition of metal halide lamp
   photon (380 to 750 nm, visible spectrum) [extracellular] → 0.12093 photon (406 to 454 nm, indigo/blue) [thylakoid] + 0.191655 photon (378 to 482 nm, violet/blue) [thylakoid] + 0.134004 photon (417 to 472 nm, indigo/blue) [chloroplast] + 0.119049 photon (608 to 666 nm, orange/red) [chloroplast] + 0.0401929 photon (659 to 684 nm, red) [thylakoid] + 0.0452113 photon (662 to 691 nm, red) [thylakoid] + 0.119084 Photon (451 to 526 nm, blue/green) [chloroplast] Closed in the default model.

7. spectral decomposition of high pressure sodium lamp
   photon (380 to 750 nm, visible spectrum) [extracellular] → 0.0151965 photon (406 to 454 nm, indigo/blue) [thylakoid] + 0.0328055 photon (378 to 482 nm, violet/blue) [thylakoid] + 0.02772 photon (417 to 472 nm, indigo/blue) [chloroplast] + 0.242893 photon (608 to 666 nm, orange/red) [chloroplast] + 0.0514568 photon (659 to 684 nm, red) [thylakoid] + 0.0536969 photon (662 to 691 nm, red) [thylakoid] + 0.058194 Photon (451 to 526 nm, blue/green) [chloroplast] Closed in the default model.

8. spectral decomposition of growth room
   photon (380 to 750 nm, visible spectrum) [extracellular] → 4.11266e-05 photon (281 to 306 nm, UVB) [cytoplasm] + 0.0754123 photon (406 to 454 nm, indigo/blue) [thylakoid] + 0.117406 photon (378 to 482 nm, violet/blue) [thylakoid] + 0.0830332 photon (417 to 472 nm, indigo/blue) [chloroplast] + 0.20333 photon (608 to 666 nm, orange/red) [chloroplast] + 0.0570026 photon (659 to 684 nm, red) [thylakoid] + 0.0643077 photon (662 to 691 nm, red) [thylakoid] + 0.094128 Photon (451 to 526 nm, blue/green) [chloroplast] Closed in the default model.

9. spectral decomposition of white LED
   photon (380 to 750 nm, visible spectrum) [extracellular] → 0.000222204 photon (281 to 306 nm, UVB) [cytoplasm] + 0.00711767 photon (406 to 454 nm, indigo/blue) [thylakoid] + 0.0459156 photon (378 to 482 nm, violet/blue) [thylakoid] + 0.0273521 photon (417 to 472 nm, indigo/blue) [chloroplast] + 0.256809 photon (608 to 666 nm, orange/red) [chloroplast] + 0.0703213 photon (659 to 684 nm, red) [thylakoid] + 0.0753153 photon (662 to 691 nm, red) [thylakoid] + 0.15185 Photon (451 to 526 nm, blue/green) [chloroplast] Closed in the default model.

10. spectral decomposition of red LED array (653nm)
   photon (380 to 750 nm, visible spectrum) [extracellular] → 0.870291 photon (608 to 666 nm, orange/red) [chloroplast] + 0.274325 photon (659 to 684 nm, red) [thylakoid] + 0.195494 photon (662 to 691 nm, red) [thylakoid] Closed in the default model.

11. spectral decomposition of red LED (674nm)
   photon (380 to 750 nm, visible spectrum) [extracellular] → 0.265728 photon (608 to 666 nm, orange/red) [chloroplast] + 0.660147 photon (659 to 684 nm, red) [thylakoid] + 0.725321 photon (662 to 691 nm, red) [thylakoid] Closed in the default model.

12. spectral decomposition of an optimized LED for growth
   photon (380 to 750 nm, visible spectrum) [extracellular] → 0.220794 photon (608 to 666 nm, orange/red) [chloroplast] + 0.638343 photon (659 to 684 nm, red) [thylakoid] + 0.733622 photon (662 to 691 nm, red) [thylakoid] Closed in the default model.

Subsystem: Spectral decomposition